Reactions with no subsystem in an organism or community that the file does not name
Subsystem of bin_10_unicycler (gzampieri/coco_paper), a genome-scale metabolic model of an organism or community that the file does not name. It holds 14 reactions and 13 genes.

1. Alcohol dehydrogenase (propanol), EC 1.1.1.202
   NAD+ + 1-Propanol ⇌ H+ + NADH + Propanal  (cytosol)
   Genes: bin_10_unicycler__2_257

2. 2-hydroxyhepta-2,4-diene-1,7-dioate isomerase
   2-Hydroxyhepta-2-4-dienedioate ⇌ 2-Oxohept-3-ene-1,7-dioate  (cytosol)

3. IMP cyclohydrolase, EC 3.5.4.10
   5-Formamido-1-(5-phospho-D-ribosyl)imidazole-4-carboxamide → H2O + IMP  (cytosol)
   Genes: bin_10_unicycler__1_192

4. NADH oxidase, EC 1.6.3.3
   H+ + NADH + O2 → Hydrogen peroxide + NAD+  (cytosol)
   Genes: bin_10_unicycler__3_36 and bin_10_unicycler__3_37

5. Phosphoglycerate kinase
   3-Phospho-D-glyceroyl phosphate + ADP ⇌ 3-Phospho-D-glycerate + ATP  (cytosol)
   Genes: bin_10_unicycler__1_255

6. Phosphoglycerate mutase, EC 5.4.2.12
   3-Phospho-D-glycerate ⇌ D-Glycerate 2-phosphate  (cytosol)
   Genes: bin_10_unicycler__2_351

7. SCYSSL
   2 Reduced glutathione + S-Sulfo-L-cysteine ⇌ L-Cysteine + Oxidized glutathione + H+ + Sulfite  (cytosol)

8. Cysteine lyase (nadph)
   L-Cysteine + H+ + NADPH → L-Alanine + Hydrogen sulfide + NADP+  (cytosol)
   Genes: bin_10_unicycler__2_135

9. Biomass reaction
   0.000215957 10-Formyltetrahydrofolate + 0.497466 L-Alanine + 0.000215957 S-Adenosyl-L-methionine + 0.286451 L-Arginine + 0.233442 L-Asparagine + 0.233442 L-Aspartate + 52.4155 ATP + 0.00504062 Calcium + 0.00504062 Chloride + 0.000557809 CoA + 9.68419e-05 Co2+ + 0.129292 CTP + 0.000686609 Cu2+ + 0.0886878 L-Cysteine + 0.0253397 DATP + 0.0261638 DCTP + 0.0261638 DGTP + 0.0253397 DTTP + 0.000215957 FAD + 0.00650293 Fe2+ + 0.00756142 Fe3+ + 0.254849 L-Glutamine + 0.254849 L-Glutamate + 0.59329 Glycine + 0.208303 GTP + 47.0666 H2O + 0.0917461 L-Histidine + 0.281354 L-Isoleucine + 0.189029 Potassium + 0.436303 L-Leucine + 0.332324 L-Lysine + 0.148832 L-Methionine + 0.00840103 Magnesium + 0.000215957 5,10-Methylenetetrahydrofolate + 0.000669178 Mn2+ + 9.68419e-05 Menaquinol 8 + 0.00177318 NAD+ + 0.000432883 NADP+ + 0.179414 L-Phenylalanine + 0.214074 L-Proline + 0.000215957 Pyridoxal 5'-phosphate + 0.000215957 Riboflavin + 0.208977 L-Serine + 0.004201 Sulfate + 0.000215957 5,6,7,8-Tetrahydrofolate + 0.000215957 Thiamine diphosphate + 0.245675 L-Threonine + 0.0550478 L-Tryptophan + 0.133541 L-Tyrosine + 0.0968419 Undecaprenyl-diphospho-N-acetylmuramoyl-(N-acetylglucosamine)-L-ala-D-glu-meso-2,6-diaminopimeloyl-D-ala-D-ala + 0.139553 UTP + 0.409798 L-Valine + 0.000330231 Zinc → 52.2462 ADP + 52.2462 H+ + 52.242 Phosphate + 0.749462 Diphosphate  (cytosol)

10. Acetaldehyde:ferredoxin oxidoreductase
   Acetaldehyde + H2O + Ferredoxin (oxidized form 4:2) → Acetate + 3 H+ + Ferredoxin (reduced form 4:2)  (cytosol)
   Genes: bin_10_unicycler__7_14

11. Ferredoxin : nadp reductase
   H+ + NADH + 2 NADP+ + Ferredoxin (reduced form 4:2) → NAD+ + 2 NADPH + Ferredoxin (oxidized form 4:2)  (cytosol)
   Genes: bin_10_unicycler__5_19

12. Pyruvate synthase
   CoA + Pyruvate + Ferredoxin (oxidized form 4:2) ⇌ Acetyl-CoA + CO2 + H+ + Ferredoxin (reduced form 4:2)  (cytosol)
   Genes: bin_10_unicycler__1_50 and bin_10_unicycler__1_51 and bin_10_unicycler__1_52 and bin_10_unicycler__1_53

13. Hydroxymethylglutaryl CoA synthase (ir), EC 2.3.3.10
   Acetoacetyl-CoA + Acetyl-CoA + H2O → CoA + H+ + Hydroxymethylglutaryl CoA C27H39N7O20P3S  (cytosol)

14. Nitrogenase
   16 ATP + 16 H2O + 4 Ferredoxin (reduced form 4:2) + Nitrogen → 16 ADP + 6 H+ + H2 + 2 Ammonium + 16 Phosphate + 4 Ferredoxin (oxidized form 4:2)  (cytosol)